Glycolysis / Gluconeogenesis in an organism or community that the file does not name
Subsystem of SRR9220419.asm1 (Gibbons-Lab/2021_microbiome_course_data), a genome-scale metabolic model of an organism or community that the file does not name. It holds 31 reactions and 39 genes.
The model file names no subsystems; reactions are grouped by the subsystem or pathway that their identifiers have in BiGG, VMH, KEGG or MetaCyc, so a group may be only a fragment of its pathway.

- H2O + Salicin 6-phosphate <=> 2-(Hydroxymethyl)phenol + D-Glucose 6-phosphate in the cytosol. 6-phospho-beta-glucosidase (EC 3.2.1.86), encoded by k141_39_98.
- D-Glucose 6-phosphate + H2O => D-Glucose + Phosphate in the cytosol. Glucose-6-phosphate phosphatase (EC 3.1.3.58, 3.1.3.9), encoded by k141_31_13 or k141_38_21 or k141_49_29.
- D-Glucose (glc__bD_c) <=> D-Glucose (glc__D_c) in the cytosol. Aldose 1-epimerase (glucose), encoded by k141_35_31.
- Alpha D-glucose <=> D-Glucose in the cytosol. GalMr_2, encoded by k141_50_30.
- ATP + D-Glucose => ADP + D-Glucose 6-phosphate + H+ in the cytosol. Hexokinase (D-glucose:ATP) (EC 2.7.1.1, 2.7.1.2), encoded by k141_15_11 or k141_58_20.
- D-Glucose 6-phosphate <=> D-Fructose 6-phosphate in the cytosol. Glucose-6-phosphate isomerase (EC 5.3.1.9), encoded by k141_31_36.
- D-Fructose 6-phosphate <=> Dihydroxyacetone + Glyceraldehyde 3-phosphate in the cytosol. Fructose 6-phosphate aldolase (EC 4.1.2), encoded by k141_50_85.
- D-Fructose 1,6-bisphosphate <=> Dihydroxyacetone phosphate + Glyceraldehyde 3-phosphate in the cytosol. Fructose-bisphosphate aldolase (EC 4.1.2.13), encoded by k141_35_55 or k141_45_5.
- Dihydroxyacetone phosphate <=> Glyceraldehyde 3-phosphate in the cytosol. Triose-phosphate isomerase (EC 5.3.1.1), encoded by k141_58_25 or k141_58_26.
- Glyceraldehyde 3-phosphate + NAD+ + Phosphate <=> 3-Phospho-D-glyceroyl phosphate + H+ + NADH in the cytosol. Glyceraldehyde-3-phosphate dehydrogenase (EC 1.2.1.12, 1.2.1.59), encoded by k141_58_24.
- 3-Phospho-D-glyceroyl phosphate + H+ + NADPH => Glyceraldehyde 3-phosphate + NADP+ + Phosphate in the cytosol. Glyceraldehyde-3-phosphate dehydrogenase (NAD(P)+) (phosphorylating) (EC 1.2.1.13, 1.2.1.59), encoded by k141_58_24.
- 3-Phospho-D-glycerate + ATP <=> 3-Phospho-D-glyceroyl phosphate + ADP in the cytosol. Phosphoglycerate kinase (EC 2.7.2.3), encoded by k141_58_25.
- Beta D glucose 6 phosphate <=> D-Fructose 6-phosphate in the cytosol. Glucose 6 phosphate isomerase (EC 5.3.1.9), encoded by k141_31_36.
- ATP + D-Fructose 6-phosphate => ADP + D-Fructose 1,6-bisphosphate + H+ in the cytosol. Phosphofructokinase (EC 2.7.1.11), encoded by k141_35_89.
- D-Fructose 1,6-bisphosphate + H2O => D-Fructose 6-phosphate + Phosphate in the cytosol. Fructose-bisphosphatase (EC 3.1.3.11), encoded by k141_31_41 or k141_33_9.
- Alpha-D-glucose 6 phosphate <=> D-Fructose 6-phosphate in the cytosol. Glucose-6-phosphateisomerase,glycosome, encoded by k141_31_36.
- Ethanol + NADP+ <=> Acetaldehyde + H+ + NADPH in the cytosol. Alcohol dehydrogenase (ethanol, NADP) (EC 1.1.1.1, 1.1.1.184, 1.1.1.2, 1.1.1.21, 1.1.1.71), encoded by k141_17_93 or k141_65_9.
- D-Glycerate 2-phosphate <=> H2O + Phosphoenolpyruvate in the cytosol. Enolase (EC 4.2.1.11), encoded by k141_20_16.
- ADP + H+ + Phosphoenolpyruvate => ATP + Pyruvate in the cytosol. Pyruvate kinase (EC 2.7.1.40), encoded by k141_19_37 or k141_36_48.
- L-Lactate + NAD+ <=> H+ + NADH + Pyruvate in the cytosol. L-lactate dehydrogenase (EC 1.1.1.27), encoded by k141_32_25 or k141_36_68.
- CoA + NAD+ + Pyruvate => Acetyl-CoA + CO2 + NADH in the cytosol. Pyruvate dehydrogenase (EC 1.2.1.51, 1.2.4.1, 1.8.1.4, 2.3.1.12), encoded by k141_41_26 or k141_41_32.
- CoA + 2 Oxidized ferredoxin + Pyruvate => Acetyl-CoA + CO2 + 2 Reduced ferredoxin + H+ in the cytosol. Pyruvate-ferredoxin oxidoreductase (EC 1.2.7.1, 1.2.7.11), encoded by k141_39_37.
- ATP + H2O + Pyruvate => AMP + 2 H+ + Phosphoenolpyruvate + Phosphate in the cytosol. Phosphoenolpyruvate synthase (EC 2.7.9.2), encoded by k141_61_89.
- D-Glucose 1-phosphate + H2O => D-Glucose + Phosphate in the cytosol. Glucose-1-phosphatase (EC 3.1.3.10), encoded by k141_31_41 or k141_38_21.
- ATP + D-Glucose 1-phosphate + H+ => ADPglucose + Diphosphate in the cytosol. Glucose-1-phosphate adenylyltransferase (EC 2.7.7.27), encoded by k141_35_208 or k141_38_24 or k141_38_25 or (k141_38_24 and k141_38_25).
- ATP + Alpha D-glucose => ADP + Alpha-D-glucose 6 phosphate + H+ in the cytosol. Glucokinase/hexokinase (glc-A), encoded by k141_15_11.
- D-Glucose 1-phosphate <=> Alpha-D-glucose 6 phosphate in the cytosol. Phosphoglucomutase (EC 5.4.2.2, 5.4.2.5), encoded by k141_52_1.
- GTP + Oxaloacetate => CO2 + GDP + Phosphoenolpyruvate in the cytosol. Phosphoenolpyruvate carboxykinase (GTP) (EC 4.1.1.32), encoded by k141_47_21.
- D-Glycerate 2-phosphate <=> 3-Phospho-D-glycerate in the cytosol. Phosphoglycerate mutase (EC 5.4.2.1, 5.4.2.11, 5.4.2.12), encoded by k141_19_30 or k141_47_30 or k141_47_31 or k141_58_27.
- Glycogen C6H10O5 => Branching glycogen in the cytosol. 1,4-alpha-glucan branching enzyme (glycogen -> bglycogen) (EC 2.4.1.18), encoded by k141_38_22.
- Branching glycogen => Glycogen C6H10O5 in the cytosol. Glycogen debranching enzyme (bglycogen -> glycogen) (EC 2.4.1.18), no gene assigned.

Genes: k141_39_98, k141_17_93, k141_65_9, k141_20_16, k141_50_85, k141_35_55, k141_45_5, k141_31_41, k141_33_9, k141_38_21, k141_31_36, k141_31_13, k141_49_29, k141_35_31, k141_58_24, k141_38_22, k141_35_208, k141_38_24, k141_38_25, k141_15_11, k141_50_30, k141_58_20, k141_32_25, k141_36_68, k141_41_26, k141_41_32, k141_47_21, k141_35_89, k141_52_1, k141_58_25, k141_19_30, k141_47_30, k141_47_31, k141_58_27, k141_39_37, k141_61_89, k141_19_37, k141_36_48, k141_58_26